One subsystem of Path2Models BMID000000141150, a genome-scale metabolic model of Candidatus Nitrospira defluvii: 41 reactions and 53 genes.
The model assigns no subsystems; reactions are grouped by the KEGG pathway of their KEGG reaction, so a group may be only a fragment of its pathway. Arrows are two-way because the pipeline did not curate directions.

reaction | equation | compartment | EC | gene rule | PMID
2-(Nomega-L-arginino)succinate arginine-lyase (fumarate-forming) | L-argininium(1+) + fumarate(2-) ⇌ (N(omega)-L-arginino)succinate(1-) | intracellular | 4.3.2.1 | NIDE0486 or MetaCyc_GI4U_482_MONOMER | -
L-Citrulline:L-aspartate ligase (AMP-forming) | H(+) + diphosphate(3-) + AMP + (N(omega)-L-arginino)succinate(1-) ⇌ L-citrulline zwitterion + ATP + L-aspartate(1-) | intracellular | 6.3.4.5 | NIDE0485 or MetaCyc_GI4U_481_MONOMER | -
Carbamoyl-phosphate:L-ornithine carbamoyltransferase | H(+) + L-citrulline zwitterion + phosphate ⇌ L-ornithinium(1+) + carbamoyl phosphate(2-) | intracellular | 2.1.3.3 | NIDE0484 or MetaCyc_GI4U_480_MONOMER | -
N2-Acetyl-L-ornithine:L-glutamate N-acetyltransferase | L-ornithinium(1+) + N-acetyl-L-glutamate(2-) ⇌ N(2)-acetyl-L-ornithine zwitterion + L-glutamate | intracellular | 2.3.1.35 | NIDE2756 or MetaCyc_GI4U_2710_MONOMER | -
N2-Acetyl-L-ornithine:2-oxoglutarate aminotransferase | 2-oxoglutarate + N(2)-acetyl-L-ornithine zwitterion ⇌ 2-acetamido-5-oxopentanoate + L-glutamate | intracellular | 2.6.1.11 | NIDE0483 or MetaCyc_GI4U_479_MONOMER | -
N-acetyl-L-glutamate-5-semialdehyde:NADP+ 5-oxidoreductase (phosphrylating) | H(+) + N-acetyl-L-gamma-glutamyl phosphate(3-) + NADPH ⇌ 2-acetamido-5-oxopentanoate + NADP(+) + phosphate | intracellular | 1.2.1.38 | NIDE2755 or MetaCyc_GI4U_2709_MONOMER | -
L-Glutamate:NADP+ oxidoreductase (deaminating) | H2O + NADP(+) + L-glutamate ⇌ H(+) + NH4(+) + 2-oxoglutarate + NADPH | intracellular | 1.4.1.13, 1.4.1.2, 1.4.1.3, 1.4.1.4 | NIDE0440 or NIDE2567 or NIDE3383 or NIDE3384 or MetaCyc_GI4U_3320_MONOMER or MetaCyc_GI4U_3321_MONOMER or MetaCyc_GI4U_437_MONOMER | -
L-glutamate:NAD+ oxidoreductase (deaminating) | H2O + NAD(+) + L-glutamate ⇌ H(+) + NADH(2-) + NH4(+) + 2-oxoglutarate | intracellular | 1.4.1.2, 1.4.1.3, 1.4.1.4 | NIDE0440 or NIDE2567 or NIDE3383 or NIDE3384 | -
L-erythro-4-hydroxyglutamate:2-oxoglutarate aminotransferase | 2-oxoglutarate + 4-hydroxy-L-glutamate(1-) ⇌ L-glutamate + D-4-hydroxy-2-oxoglutarate | intracellular | 2.6.1.1, 2.6.1.23 | NIDE2567 or NIDE4136 | -
D-Aspartate:2-oxoglutarate aminotransferase | 4-hydroxy-L-glutamate(1-) + oxaloacetate ⇌ D-4-hydroxy-2-oxoglutarate + D-aspartate(1-) | intracellular | 2.6.1.21 | NIDE4136 or NIDE2567 | -
L-Glutamate:ammonia ligase (ADP-forming) | H(+) + L-glutamine zwitterion + ADP + phosphate ⇌ NH4(+) + ATP + L-glutamate | intracellular | 6.3.1.2 | NIDE1363 or MetaCyc_GI4U_1345_MONOMER | -
(S)-1-pyrroline-5-carboxylate:NAD+ oxidoreductase | 2 H2O + (S)-1-pyrroline-5-carboxylate + NAD(+) ⇌ H(+) + NADH(2-) + L-glutamate | intracellular | 1.5.1.-, 1.5.1.12 | NIDE2475 | -
(S)-1-pyrroline-5-carboxylate:NADP+ oxidoreductase | 2 H2O + (S)-1-pyrroline-5-carboxylate + NADP(+) ⇌ H(+) + NADPH + L-glutamate | intracellular | 1.5.1.12 | NIDE2475 or MetaCyc_GI4U_2431_MONOMER | -
acetyl-CoA:L-glutamate N-acetyltransferase | H(+) + CoA + N-acetyl-L-glutamate(2-) ⇌ acetyl-CoA(4-) + L-glutamate | intracellular | 2.1.4.1, 2.3.1.1 | NIDE2756 or MetaCyc_GI4U_2710_MONOMER | -
L-Glutamate 5-semialdehyde:NAD+ oxidoreductase | H2O + L-glutamic 5-semialdehyde zwitterion + NAD(+) ⇌ 2 H(+) + NADH(2-) + L-glutamate | intracellular | 1.5.1.12 | NIDE2475 | -
ATP:L-glutamate 5-phosphotransferase | ATP + L-glutamate ⇌ L-gamma-glutamyl phosphate(2-) + ADP | intracellular | 2.7.2.11 | NIDE1099 or MetaCyc_GI4U_1083_MONOMER | -
L-glutamate-5-semialdehyde:NADP+ 5-oxidoreductase (phosphorylating) | H(+) + L-gamma-glutamyl phosphate(2-) + NADPH ⇌ L-glutamic 5-semialdehyde zwitterion + NADP(+) + phosphate | intracellular | 1.2.1.41 | NIDE2819 or MetaCyc_GI4U_2170_MONOMER or MetaCyc_GI4U_2772_MONOMER | -
R03314 | H(+) + H2O + (S)-1-pyrroline-5-carboxylate ⇌ L-glutamic 5-semialdehyde zwitterion | intracellular | - | - | -
L-Proline:NADP+ 5-oxidoreductase | 2 H(+) + (S)-1-pyrroline-5-carboxylate + NADPH ⇌ L-proline + NADP(+) | intracellular | 1.5.1.2 | NIDE0770 or NIDE1654 or NIDE2475 or MetaCyc_GI4U_758_MONOMER or MetaCyc_GI4U_1626_MONOMER | -
trans-4-Hydroxy-L-proline:NADP+ 5-oxidoreductase | H(+) + H(+) + NADPH + 1-pyrroline-3-hydroxy-5-carboxylate ⇌ NADP(+) + trans-4-hydroxy-L-proline zwitterion | intracellular | 1.5.1.12, 1.5.1.2 | NIDE0770 or NIDE1654 | -
trans-4-Hydroxy-L-proline:NAD+ 5-oxidoreductase | H(+) + H(+) + NADH(2-) + 1-pyrroline-3-hydroxy-5-carboxylate ⇌ NAD(+) + trans-4-hydroxy-L-proline zwitterion | intracellular | 1.5.1.12, 1.5.1.2 | NIDE0770 or NIDE1654 | -
trans-4-Hydroxy-L-proline:(acceptor) oxidoreductase | H(+) + FADH2 + 1-pyrroline-3-hydroxy-5-carboxylate ⇌ trans-4-hydroxy-L-proline zwitterion + FAD | intracellular | 1.5.-.-, 1.5.1.12, 1.5.99.8 | NIDE0770 or NIDE1654 | -
L-Proline:NAD+ 5-oxidoreductase | H(+) + H(+) + NADH(2-) + (S)-1-pyrroline-5-carboxylate ⇌ L-proline + NAD(+) | intracellular | 1.5.1.2, 1.5.99.8 | NIDE0770 or NIDE1654 or NIDE2475 | -
L-1-Pyrroline-3-hydroxy-5-carboxylate:NAD+ oxidoreductase | 2 H2O + NAD(+) + 1-pyrroline-3-hydroxy-5-carboxylate ⇌ H(+) + NADH(2-) + 4-hydroxy-L-glutamate(1-) | intracellular | 1.5.1.-, 1.5.1.12 | NIDE2475 or MetaCyc_GI4U_2431_MONOMER | -
L-1-Pyrroline-3-hydroxy-5-carboxylate:NADP+ oxidoreductase | 2 H2O + NADP(+) + 1-pyrroline-3-hydroxy-5-carboxylate ⇌ H(+) + 4-hydroxy-L-glutamate(1-) + NADPH | intracellular | 1.5.1.12 | NIDE2475 | -
L-erythro-4-Hydroxyglutamate:NAD+ oxidoreductase | H2O + L-4-hydroxyglutamate semialdehyde + NAD(+) ⇌ 2 H(+) + NADH(2-) + 4-hydroxy-L-glutamate(1-) | intracellular | 1.5.1.12, 1.5.99.8 | NIDE2475 | -
4-aminobutanal:NAD+ 1-oxidoreductase | H2O + 4-ammoniobutanal + NAD(+) ⇌ 2 H(+) + NADH(2-) + 4-aminobutanoate | intracellular | 1.2.1.-, 1.2.1.19, 1.2.1.3 | NIDE4062 | -
4-Aminobutyraldehyde:NAD+ oxidoreductase | H2O + 4-ammoniobutanal + NADP(+) ⇌ 2 H(+) + 4-aminobutanoate + NADPH | intracellular | 1.2.1.3 | NIDE4062 | -
4-(Glutamylamino)butanoate amidohydrolase | 4-(L-gamma-glutamylamino)butanoate + H2O ⇌ 4-aminobutanoate + L-glutamate | intracellular | 3.5.1.94 | MetaCyc_GI4U_246_MONOMER | -
L-Glutamine amidohydrolase | H2O + L-glutamine zwitterion ⇌ NH4(+) + L-glutamate | intracellular | 1.4.1.13, 1.4.7.1, 3.5.1.2, 3.5.1.38, 4.3.3.6, 6.3.5.4, 6.3.5.5 | NIDE1363 or MetaCyc_GI4U_2497_MONOMER or MetaCyc_GI4U_2500_MONOMER or MetaCyc_GI4U_2651_MONOMER or MetaCyc_GI4U_2819_MONOMER or MetaCyc_GI4U_2939_MONOMER or MetaCyc_GI4U_2954_MONOMER or MetaCyc_GI4U_3320_MONOMER or MetaCyc_GI4U_3321_MONOMER | -
urea-1-carboxylate amidohydrolase | 3 H(+) + urea-1-carboxylate + H2O ⇌ 2 CO(2) + 2 NH4(+) | intracellular | 3.5.1.54 | MetaCyc_GI4U_1137_MONOMER or MetaCyc_GI4U_1135_MONOMER | -
L-arginine carboxy-lyase (agmatine-forming) | H(+) + L-argininium(1+) ⇌ CO(2) + agmatinium(2+) | intracellular | 4.1.1.19 | NIDE3973 or MetaCyc_GI4U_3897_MONOMER | -
Agmatine amidinohydrolase | H2O + agmatinium(2+) ⇌ urea + putrescine | intracellular | 3.5.3.11 | NIDE3972 or MetaCyc_GI4U_3896_MONOMER | -
S-adenosylmethioninamine:putrescine 3-aminopropyltransferase | H(+) + spermidine(3+) + 5'-S-methyl-5'-thioadenosine ⇌ putrescine + S-adenosylmethioninaminium | intracellular | 2.5.1.16 | MetaCyc_GI4U_4071_MONOMER | -
S-adenosyl-L-methionine carboxy-lyase [(5-deoxy-5-adenosyl)(3-aminopropyl)methylsulfonium-forming] | H(+) + S-adenosyl-L-methionine ⇌ CO(2) + S-adenosylmethioninaminium | intracellular | 4.1.1.50 | - | -
ATP:carbamate phosphotransferase | 2 H(+) + carbamoyl phosphate(2-) + ADP ⇌ CO(2) + NH4(+) + ATP | intracellular | 2.7.2.2 | - | -
N-Acetylputrescine:oxygen oxidoreductase(deaminating)(flavin-containing) | H(+) + NH4(+) + 4-acetamidobutanal + hydrogen peroxide ⇌ H(+) + N-acetylputrescinium + H2O + dioxygen | intracellular | 1.4.3.4 | MetaCyc_GI4U_2544_MONOMER | -
N4-Acetylaminobutanal:NAD+ oxidoreductase | 2 H(+) + NADH(2-) + 4-acetamidobutanoate ⇌ 4-acetamidobutanal + H2O + NAD(+) | intracellular | 1.2.1.3 | NIDE4062 or MetaCyc_GI4U_3990_MONOMER | -
L-proline:(acceptor) oxidoreductase | H(+) + AH2 + (S)-1-pyrroline-5-carboxylate ⇌ L-proline + an oxidized electron acceptor | intracellular | 1.5.99.8 | NIDE2475 or NIDE0770 or NIDE1654 | -
N2-Acetyl-L-ornithine amidohydrolase | H2O + N(2)-acetyl-L-ornithine zwitterion ⇌ L-ornithinium(1+) + acetate | intracellular | 3.5.1.14, 3.5.1.16 | NIDE2756 or MetaCyc_GI4U_1286_MONOMER | -
ATP:N-acetyl-L-glutamate 5-phosphotransferase | ATP + N-acetyl-L-glutamate(2-) ⇌ N-acetyl-L-gamma-glutamyl phosphate(3-) + ADP | intracellular | 2.7.2.8 | NIDE0299 or MetaCyc_GI4U_296_MONOMER | -

Genes: NIDE0485, MetaCyc_GI4U_481_MONOMER, NIDE0486, MetaCyc_GI4U_482_MONOMER, NIDE0440, NIDE2567, NIDE3383, NIDE3384, MetaCyc_GI4U_3320_MONOMER, MetaCyc_GI4U_3321_MONOMER, MetaCyc_GI4U_437_MONOMER, NIDE1363, MetaCyc_GI4U_1345_MONOMER, NIDE2475, MetaCyc_GI4U_2431_MONOMER, NIDE0484, MetaCyc_GI4U_480_MONOMER, NIDE2756, MetaCyc_GI4U_2710_MONOMER, NIDE0299, MetaCyc_GI4U_296_MONOMER, NIDE2755, MetaCyc_GI4U_2709_MONOMER, NIDE0483, MetaCyc_GI4U_479_MONOMER, NIDE0770, NIDE1654, MetaCyc_GI4U_758_MONOMER, MetaCyc_GI4U_1626_MONOMER, NIDE4136, NIDE3973, MetaCyc_GI4U_3897_MONOMER, NIDE3972, MetaCyc_GI4U_3896_MONOMER, NIDE1099, MetaCyc_GI4U_1083_MONOMER, NIDE2819, MetaCyc_GI4U_2170_MONOMER, MetaCyc_GI4U_2772_MONOMER, NIDE4062, MetaCyc_GI4U_3990_MONOMER, MetaCyc_GI4U_2497_MONOMER, MetaCyc_GI4U_2500_MONOMER, MetaCyc_GI4U_2651_MONOMER, MetaCyc_GI4U_2819_MONOMER, MetaCyc_GI4U_2939_MONOMER, MetaCyc_GI4U_2954_MONOMER, MetaCyc_GI4U_1286_MONOMER, MetaCyc_GI4U_1137_MONOMER, MetaCyc_GI4U_1135_MONOMER, MetaCyc_GI4U_4071_MONOMER, MetaCyc_GI4U_246_MONOMER, MetaCyc_GI4U_2544_MONOMER

Subsystem: Arginine and proline metabolism